Cardiolipin Biosynthesis CL(a-13:0/i-16:0/i-13:0/i-19:0) (SMP0046683, PW047589)

Organism: Homo sapiens
Category: Disease

Reactions and transport:
1. NADH + Dihydroxyacetone phosphate + Hydrogen Ion => NAD + Glycerol 3-phosphate; catalyst: Glycerol-3-phosphate dehydrogenase [NAD(+)], cytoplasmic (GPD1)
2. Anteisotridecanoyl-CoA + Glycerol 3-phosphate => Coenzyme A + LPA(a-13:0/0:0); catalyst: Glycerol-3-phosphate acyltransferase 1, mitochondrial (GPAM)
3. Isohexadecanoyl-CoA + LPA(a-13:0/0:0) => Coenzyme A + PA(a-13:0/i-16:0); catalyst: 1-acyl-sn-glycerol-3-phosphate acyltransferase epsilon (AGPAT5)
4. Cytidine triphosphate + PA(a-13:0/i-16:0) => CDP-DG(a-13:0/i-16:0) + Pyrophosphate; catalyst: Phosphatidate cytidylyltransferase 2 (CDS2); EC 2.7.7.41
5. CDP-DG(a-13:0/i-16:0) + Glycerol 3-phosphate => Cytidine monophosphate + PGP(a-13:0/i-16:0); catalyst: CDP-diacylglycerol--glycerol-3-phosphate 3-phosphatidyltransferase, mitochondrial (PGS1); EC 2.7.8.5
6. Water + PGP(a-13:0/i-16:0) => Phosphate + PG(a-13:0/i-16:0); catalyst: Phosphatidylglycerophosphatase and protein-tyrosine phosphatase 1 (PTPMT1)
7. CDP-DG(i-13:0/i-19:0) + PG(a-13:0/i-16:0) => Cytidine monophosphate + CL(a-13:0/i-16:0/i-13:0/i-19:0); catalyst: Cardiolipin synthase (CRLS1)

Linked pathways:
Glycolysis via Dihydroxyacetone phosphate

Proteins:
Phosphatidate cytidylyltransferase 2 (CDS2, O95674); Cardiolipin synthase (CRLS1, Q9UJA2); CDP-diacylglycerol--glycerol-3-phosphate 3-phosphatidyltransferase, mitochondrial (PGS1, Q32NB8); Glycerol-3-phosphate acyltransferase 1, mitochondrial (GPAM, Q9HCL2); Glycerol-3-phosphate dehydrogenase [NAD(+)], cytoplasmic (GPD1, P21695); Phosphatidylglycerophosphatase and protein-tyrosine phosphatase 1 (PTPMT1, Q8WUK0); 1-acyl-sn-glycerol-3-phosphate acyltransferase epsilon (AGPAT5, Q9NUQ2)

Metabolites:
Anteisotridecanoyl-CoA; CDP-DG(a-13:0/i-16:0); CDP-DG(i-13:0/i-19:0); CL(a-13:0/i-16:0/i-13:0/i-19:0); Coenzyme A; Cytidine monophosphate; Cytidine triphosphate; Dihydroxyacetone phosphate; Glycerol 3-phosphate; Hydrogen Ion; Isohexadecanoyl-CoA; LPA(a-13:0/0:0); NAD; NADH; PA(a-13:0/i-16:0); PG(a-13:0/i-16:0); PGP(a-13:0/i-16:0); Phosphate; Pyrophosphate; Water

Summary:
Cardiolipin (CL) is an important component of the inner mitochondrial membrane where it constitutes about 20% of the total lipid composition. It is essential for the optimal function of numerous enzymes that are involved in mitochondrial energy metabolism. (Wikipedia) Cardiolipin biosynthesis occurs mainly in the mitochondria, but there also exists an alternative synthesis route for CDP-diacylglycerol that takes place in the endoplasmic reticulum. This second route may supplement this pathway. All membrane-localized enzymes are coloured dark green in the image. First, dihydroxyacetone phosphate (or glycerone phosphate) from glycolysis is used by the cytosolic enzyme glycerol-3-phosphate dehydrogenase [NAD(+)] to synthesize sn-glycerol 3-phosphate. Second, the mitochondrial outer membrane enzyme glycerol-3-phosphate acyltransferase esterifies an acyl-group to the sn-1 position of sn-glycerol 3-phosphate to form 1-acyl-sn-glycerol 3-phosphate (lysophosphatidic acid or LPA). Third, the enzyme 1-acyl-sn-glycerol-3-phosphate acyltransferase converts LPA into phosphatidic acid (PA or 1,2-diacyl-sn-glycerol 3-phosphate) by esterifying an acyl-group to the sn-2 position of the glycerol backbone. PA is then transferred to the inner mitochondrial membrane to continue cardiolipin synthesis. Fourth, magnesium-dependent phosphatidate cytidylyltransferase catalyzes the conversion of PA into CDP-diacylglycerol. Fifth, CDP-diacylglycerol--glycerol-3-phosphate 3-phosphatidyltransferase synthesizes phosphatidylglycerophosphate (PGP). Sixth, phosphatidylglycerophosphatase and protein-tyrosine phosphatase dephosphorylates PGP to form phosphatidylglycerol (PG). Last, cardiolipin synthase catalyzes the synthesis of cardiolipin by transferring a phosphatidyl group from a second CDP-diacylglycerol to PG. It requires a divalent metal cation cofactor. Newly synthesized cardiolipins undergo remodeling, a process carried out by the enzyme tafazzin. A mutated tafazzin gene disrupts this post-synthetic remodeling and causes Barth syndrome (BTHS), an X-linked human disease (PMID: 16973164). BTHS patients seem to lack acyl specificity and consequently, many potential cardiolipin species can exist (PMID: 16226238).

References:
PMID 16678169, PMID 21173190, PMID 22409430, PMID 18238778, PMID 16460752, PMID 24549054, PMID 7772607, PMID 14702039, PMID 17974005